One subsystem of . (ModelSEED/MicrobiomeNotebooks), a genome-scale metabolic model of Dorea formicigenerans ATCC 27755: 9 reactions and 11 genes.
The model file names no subsystems; reactions are grouped by the subsystem or pathway that their identifiers have in BiGG, VMH, KEGG or MetaCyc, so a group may be only a fragment of its pathway.

1. (R)-Glycerate:NAD+ oxidoreductase, EC 1.1.1.60
   NAD + Glycerate <=> NADH + H+ + Tartronate semialdehyde  (cytosol)
   Genes: PEIHBN_09405

2. (R)-Glycerate:NADP+ oxidoreductase, EC 1.1.1.60
   NADP + Glycerate <=> NADPH + H+ + Tartronate semialdehyde  (cytosol)
   Genes: PEIHBN_09405

3. (R,R)-tartrate hydro-lyase (oxaloacetate-forming), EC 4.2.1.32
   Tartrate => H2O + Oxaloacetate  (cytosol)
   Genes: (PEIHBN_00035 or PEIHBN_03910) and (PEIHBN_00040 or PEIHBN_03915)

4. hydrogen-peroxide:hydrogen-peroxide oxidoreductase, EC 1.11.1.21, 1.11.1.6
   2 H2O + O2 => 2 H2O2  (cytosol)
   Genes: PEIHBN_09015

5. 4-hydroxy-2-oxoglutarate glyoxylate-lyase (pyruvate-forming), EC 4.1.3.16, 4.1.3.42
   4-Hydroxy-2-oxoglutarate <=> Pyruvate + Glyoxalate  (cytosol)
   Genes: PEIHBN_01955 and PEIHBN_01955

6. glyoxylate carboxy-lyase (dimerizing; tartronate-semialdehyde-forming), EC 4.1.1.47
   2 Glyoxalate + H+ => CO2 + Tartronate semialdehyde  (cytosol)

7. Formate:NAD+ oxidoreductase, EC 1.17.1.9, 1.2.1.2
   NAD + Formate => NADH + CO2  (cytosol)
   Genes: PEIHBN_01915 or PEIHBN_01920

8. 2-Phosphoglycolate phosphohydrolase, EC 3.1.3.18
   H2O + 2-Phosphoglycolate => Phosphate + Glycolate  (cytosol)
   Genes: PEIHBN_06150 or PEIHBN_08140

9. glycolaldehyde:NAD+ oxidoreductase, EC 1.2.1.21
   H2O + NAD + Glycolaldehyde => NADH + 2 H+ + Glycolate  (cytosol)

Subsystem: Glyoxylate and dicarboxylate metabolism